6-hydroxymethyl-dihydropterin diphosphate biosynthesis IV (Plasmodium) in an organism or community that the file does not name
Subsystem of BO (cumbof/muODE), a genome-scale metabolic model of an organism or community that the file does not name. It holds 5 reactions and 1 gene.

- H2O + GTP => 2 H+ + Formate + 7,8-Dihydroneopterin 3'-triphosphate in the cytosol. GTP 7,8-8,9-dihydrolase (EC 3.5.4.16), encoded by CP012938_1_3975. KEGG R00424; MetaNetX MNXR100453.
- H2O + Formamidopyrimidine nucleoside triphosphate <=> H+ + Formate + 2,5-Diaminopyrimidine nucleoside triphosphate in the cytosol. formamidopyrimidine nucleoside triphosphate amidohydrolase (EC 3.5.4.16), encoded by CP012938_1_3975. MetaNetX MNXR105382.
- 2,5-Diaminopyrimidine nucleoside triphosphate <=> 2,5-Diamino-6-(5'-triphosphoryl-3',4'-trihydroxy-2'-oxopentyl)- amino-4-oxopyrimidine in the cytosol. 2,5-Diaminopyrimidine nucleoside triphosphate mutase (EC 3.5.4.16), encoded by CP012938_1_3975. KEGG R05048; MetaNetX MNXR105383.
- 2,5-Diamino-6-(5'-triphosphoryl-3',4'-trihydroxy-2'-oxopentyl)- amino-4-oxopyrimidine => H2O + 7,8-Dihydroneopterin 3'-triphosphate in the cytosol. 2-Amino-4-hydroxy-6-(erythro-1,2,3-trihydroxypropyl) dihydropteridine triphosphate hydrolase (EC 3.5.4.16), encoded by CP012938_1_3975. KEGG R04639; MetaNetX MNXR105370.
- H2O + GTP => H+ + Formamidopyrimidine nucleoside triphosphate in the cytosol. GTP 8,9-hydrolase (EC 3.5.4.16), encoded by CP012938_1_3975. MetaNetX MNXR105308.